One subsystem of Coproplasma_stercoravium_corn_gapFilled_adapted (ParkinsonLab/Chicken_microbiome), a genome-scale metabolic model of an organism or community that the file does not name: 5 reactions and 4 genes.

1. D-Glycerate:NAD+ 2-oxidoreductase, EC 1.1.1.81
   NAD + Glycerate <-> H+ + NADH + Hydroxypyruvate  (cytosol)
   Genes: k141_482_4166_3225

2. D-Glycerate:NADP+ 2-oxidoreductase, EC 1.1.1.81
   NADP + Glycerate <-> H+ + NADPH + Hydroxypyruvate  (cytosol)
   Genes: k141_482_4166_3222

3. 2-Phospho-D-glycerate 2,3-phosphomutase, EC 5.4.2.12
   2-Phospho-D-glycerate <-> 3-Phosphoglycerate  (cytosol)
   Genes: k141_1235_3169_1625

4. 5,10-Methylenetetrahydrofolate:glycine hydroxymethyltransferase, EC 2.1.2.1
   H2O + Glycine + 5-10-Methylenetetrahydrofolate <-> L-Serine + Tetrahydrofolate  (cytosol)
   Genes: k141_720_1143_2375

5. 5,10-methylenetetrahydromethanopterin:glycine hydroxymethyltransferase, EC 2.1.2.1
   L-Serine + H4MPT -> H2O + Glycine + 5,10-Methylenetetrahydromethanopterin  (cytosol)
   Genes: k141_720_1143_2375 Closed in the default model.

Genes: k141_720_1143_2375, k141_482_4166_3225, k141_482_4166_3222, k141_1235_3169_1625

Subsystem: formaldehyde assimilation I (serine pathway)